One subsystem of Azoarcus_sp._EbN1_SEED_model (yw595/SEED), a genome-scale metabolic model of Aromatoleum aromaticum EbN1: 16 reactions and 12 genes.

reaction | equation | compartment | EC | gene rule | PMID
chorismate:L-glutamine aminotransferase | L-Glutamine + Chorismate <=> L-Glutamate + ADC | cytosol | 2.6.1.85 | (peg.1825) or (peg.3609) | -
Tetrahydrofolate:L-glutamate gamma-ligase (ADP-forming) | ATP + L-Glutamate + Tetrahydrofolate => ADP + Phosphate + H+ + THF-L-glutamate | cytosol | 6.3.2.17 | peg.2599 | -
7,8-dihydropteroate:L-glutamate ligase (ADP-forming) | ATP + L-Glutamate + Dihydropteroate => ADP + Phosphate + H+ + Dihydrofolate | cytosol | 6.3.2.17 | peg.2599 | -
5,6,7,8-Tetrahydrofolate:NADP+ oxidoreductase | NADP + Tetrahydrofolate <=> NADPH + H+ + Dihydrofolate | cytosol | 1.5.1.3 | (peg.1657) or (peg.2803) | -
Dihydrofolate:NADP+ oxidoreductase | NADP + Dihydrofolate <=> NADPH + H+ + Folate | cytosol | 1.5.1.3 | (peg.1657) or (peg.2803) | -
4-amino-4-deoxychorismate pyruvate-lyase | ADC => Pyruvate + H+ + ABEE | cytosol | 4.1.3.38 | peg.3609 | -
2-Amino-4-hydroxy-6-hydroxymethyl-7,8-dihydropteridine:4- | ABEE + 6-hydroxymethyl dihydropterin <=> H2O + Dihydropteroate | cytosol | 2.5.1.15 | peg.2627 | -
2-Amino-4-hydroxy-6-hydroxymethyl-7,8-dihydropteridine- | ABEE + 2-Amino-4-hydroxy-6-hydroxymethyl-7-8-dihydropteridinediphosphate => PPi + Dihydropteroate | cytosol | 2.5.1.15 | peg.2627 | -
GTP 7,8-8,9-dihydrolase | H2O + GTP => Formamidopyrimidine nucleoside triphosphate | cytosol | 3.5.4.16 | (peg.2807) or (peg.3552) | -
Formamidopyrimidine nucleoside triphosphate 7,8-8,9-dihydrolase | H2O + Formamidopyrimidine nucleoside triphosphate <=> Formate + H+ + 2,5-Diaminopyrimidine nucleoside triphosphate | cytosol | 3.5.4.16 | (peg.2807) or (peg.3552) | -
GTP 7,8-8,9-dihydrolase | 2,5-Diaminopyrimidine nucleoside triphosphate <=> 2,5-Diamino-6-(5'-triphosphoryl-3',4'-trihydroxy-2'-oxopentyl)- amino-4-oxopyrimidine | cytosol | 3.5.4.16 | (peg.2807) or (peg.3552) | -
2-Amino-4-hydroxy-6-(erythro-1,2,3-trihydroxypropyl) | 2,5-Diamino-6-(5'-triphosphoryl-3',4'-trihydroxy-2'-oxopentyl)- amino-4-oxopyrimidine => H2O + 7,8-Dihydroneopterin 3'-triphosphate | cytosol | 3.5.4.16 | (peg.2807) or (peg.3552) | -
2-Amino-4-hydroxy-6-(D-erythro-1,2,3-trihydroxypropyl)-7,8- | Dihydroneopterin <=> Glycolaldehyde + 6-hydroxymethyl dihydropterin | cytosol | 4.1.2.25 | peg.2778 | -
ATP:2-amino-4-hydroxy-6-hydroxymethyl-7,8-dihydropteridine | ATP + 6-hydroxymethyl dihydropterin <=> AMP + 2-Amino-4-hydroxy-6-hydroxymethyl-7-8-dihydropteridinediphosphate | cytosol | 2.7.6.3 | peg.4050 | -
5,10-Methylenetetrahydrofolate:glycine hydroxymethyltransferase | H2O + Glycine + 5-10-Methylenetetrahydrofolate <=> L-Serine + Tetrahydrofolate | cytosol | 2.1.2.1 | peg.1569 | -
5,10-methylenetetrahydrofolate:NADP+ oxidoreductase | NADP + 5-10-Methylenetetrahydrofolate <=> NADPH + 5-10-Methenyltetrahydrofolate | cytosol | 1.5.1.5 | peg.146 | -

Subsystem: Folate Biosynthesis